Exchange and demand reactions in Owenweeksia hongkongensis DSM 17368
Subsystem of KBase model GCF_000236705.1, a genome-scale metabolic model of Owenweeksia hongkongensis DSM 17368. It holds 51 reactions.

Boundary reactions, extracellular space, leaves the system: CO2; Gly-Gln; L-Arginine; Gly-Tyr; Butyrate; Gly-Phe; Glycine; Ornithine; ala-L-asp-L; Gly-Cys; Gly-Leu; ala-L-glu-L; Hg2+; gly-glu-L; met-L-ala-L; Ala-His; L-Rhamnose; Acetoacetate; Gly-Met; Cys-Gly; ala-L-Thr-L; Ala-Gln; Cd2+; gly-pro-L; L-alanylglycine; Ala-Leu; BIOT; gly-asn-L; L-Glutamate; gly-asp-L; PPi; Pb.

Boundary reactions, extracellular space, both ways: Co2+; Mg; Zn2+; Cl-; Mn2+; fe3; D-Glucose; NH3; Na+; Phosphate; Ca2+; K+; O2; H+; H2O; Cu2+; Sulfate.

Boundary reactions, cytosol, leaves the system: S-Adenosyl-4-methylthio-2-oxobutanoate; Biomass.